Lactobacillus fermentum strain FTDC 8312 (Tjmoutinho/Lactobacillus): Anthocyanin biosynthesis
Organism: Limosilactobacillus fermentum
6 reactions and 1 gene.
The model file names no subsystems; reactions are grouped by the subsystem or pathway that their identifiers have in BiGG, VMH, KEGG or MetaCyc, so a group may be only a fragment of its pathway.

- 4-Coumaroyl-CoA + Pelargonin ⇌ CoA + Pelargonidin 3-O-beta-D-glucoside 5-O-(6-coumaroyl-beta-D-glucoside) in the cytosol. hydroxycinnamoyl-CoA:anthocyanidin 3,5-diglucoside 5-O-glucoside-6'''-O-hydroxycinnamoyltransferase (EC 2.3.1.153), encoded by 1613_._133_._peg_._250.
- Caffeoyl-CoA + Cyanin ⇌ CoA + Cyanidin 3-glucoside 5-caffeoylglucoside in the cytosol. hydroxycinnamoyl-CoA:anthocyanidin 3,5-diglucoside 5-O-glucoside-6'''-O-hydroxycinnamoyltransferase (EC 2.3.1.153), encoded by 1613_._133_._peg_._250.
- Caffeoyl-CoA + Delphin ⇌ CoA + Delphinidin 3-glucoside 5-caffoyl-glucoside in the cytosol. hydroxycinnamoyl-CoA:anthocyanidin 3,5-diglucoside 5-O-glucoside-6'''-O-hydroxycinnamoyltransferase (EC 2.3.1.153), encoded by 1613_._133_._peg_._250.
- 4-Coumaroyl-CoA + Delphin ⇌ CoA + Delphinidin 3-O-beta-D-glucoside 5-O-(6-coumaroyl-beta-D-glucoside) in the cytosol. hydroxycinnamoyl-CoA:anthocyanidin 3,5-diglucoside 5-O-glucoside-6'''-O-hydroxycinnamoyltransferase (EC 2.3.1.153), encoded by 1613_._133_._peg_._250.
- Caffeoyl-CoA + Pelargonin ⇌ CoA + Pelargonidin 3-glucoside 5-caffeoylglucoside in the cytosol. hydroxycinnamoyl-CoA:anthocyanidin 3,5-diglucoside 5-O-glucoside-6'''-O-hydroxycinnamoyltransferase (EC 2.3.1.153), encoded by 1613_._133_._peg_._250.
- 4-Coumaroyl-CoA + Cyanin ⇌ CoA + Cyanidin 3-O-beta-D-glucoside 5-O-(6-coumaroyl-beta-D-glucoside) in the cytosol. hydroxycinnamoyl-CoA:anthocyanidin 3,5-diglucoside 5-O-glucoside-6'''-O-hydroxycinnamoyltransferase (EC 2.3.1.153), encoded by 1613_._133_._peg_._250.